Pathway: Glutathione metabolism - Burkholderia mallei 2000031063
KEGG pathway bmai00480
Organism: Burkholderia mallei 2000031063 (Prokaryotes > Bacteria > Betaproteobacteria > Burkholderia)
Genes are placed on KEGG's reference pathway by orthology. The organism may not use every step.
Class: Metabolism > Metabolism of other amino acids

[Glutathione biosynthesis, glutamate => glutathione (module M00118, complete in this genome)]
(1) L-Glutamate => gamma-L-Glutamyl-L-cysteine. ATP + L-Glutamate + L-Cysteine <=> ADP + Orthophosphate + gamma-L-Glutamyl-L-cysteine (R00894, EC 6.3.2.2). Catalysed by glutamate---cysteine ligase: DM57_1870, DM57_2021; glutamate---cysteine ligase / carboxylate-amine ligase: DM57_1735.
(2) gamma-L-Glutamyl-L-cysteine => Glutathione. ATP + gamma-L-Glutamyl-L-cysteine + Glycine <=> ADP + Orthophosphate + Glutathione (R00497, EC 6.3.2.3). Catalysed by glutathione synthase: DM57_1869.

[Further reactions]
* 5-Oxoproline => L-Glutamate. ATP + 5-Oxoproline + 2 H2O <=> ADP + Orthophosphate + L-Glutamate (R00251, EC 3.5.2.9). Catalysed by 5-oxoprolinase (ATP-hydrolysing) subunit A: DM57_06630, DM57_1966; 5-oxoprolinase (ATP-hydrolysing) subunit B: DM57_1968; 5-oxoprolinase (ATP-hydrolysing) subunit C: DM57_1967.
* NADPH + Glutathione disulfide => NADP+ + Glutathione. 2 Glutathione + NADP+ <=> Glutathione disulfide + NADPH + H+ (R00115, EC 1.8.1.7). Catalysed by glutathione reductase (NADPH): DM57_2160.
* Glutathione => Glutathione disulfide. Hydrogen peroxide + 2 Glutathione <=> Glutathione disulfide + 2 H2O (R00274, EC 1.11.1.9). Catalysed by glutathione peroxidase: DM57_397.
* Glutathione => Cys-Gly + L-Glutamate. Glutathione + H2O <=> Cys-Gly + L-Glutamate (R00494, EC 3.4.19.13). Catalysed by gamma-glutamyltranspeptidase / glutathione hydrolase: DM57_09265, DM57_1892, DM57_2277.
* Cys-Gly => Glycine + L-Cysteine. Cys-Gly + H2O <=> L-Cysteine + Glycine (R00899, EC 3.4.11.1, 3.4.11.2). Catalysed by leucyl aminopeptidase: DM57_2675; aminopeptidase N: DM57_1573, pepN (DM57_2487).
* Glutathione + L-Amino acid => (5-L-Glutamyl)-L-amino acid + Cys-Gly. Glutathione + L-Amino acid <=> Cys-Gly + (5-L-Glutamyl)-L-amino acid (R01262, EC 2.3.2.2). Catalysed by gamma-glutamyltranspeptidase / glutathione hydrolase: DM57_09265, DM57_1892, DM57_2277.
* RX + Glutathione => R-S-Glutathione. RX + Glutathione <=> Halide + R-S-Glutathione (R03522, EC 2.5.1.18). Catalysed by glutathione S-transferase: DM57_05080, DM57_05505, DM57_09460, DM57_15080, DM57_1973, DM57_605.
* R-S-Glutathione => R-S-Cysteinylglycine + L-Glutamate. R-S-Glutathione + H2O <=> R-S-Cysteinylglycine + L-Glutamate (R03916, EC 2.3.2.2). Catalysed by gamma-glutamyltranspeptidase / glutathione hydrolase: DM57_09265, DM57_1892, DM57_2277.
* R-S-Cysteinylglycine => S-Substituted L-cysteine + Glycine. R-S-Cysteinylglycine + H2O <=> S-Substituted L-cysteine + Glycine (R04951, EC 3.4.11.1, 3.4.11.2). Catalysed by leucyl aminopeptidase: DM57_2675; aminopeptidase N: DM57_1573, pepN.
* Glutathione <=> Cys-Gly + 5-Oxoproline (R11861, EC 4.3.2.7). Catalysed by glutathione-specific gamma-glutamylcyclotransferase: DM57_2256.
* Glutathione => Glutathione disulfide. 2 Glutathione + ROOH <=> Glutathione disulfide + H2O + ROH (R12578, EC 1.11.1.27). Catalysed by glutaredoxin/glutathione-dependent peroxiredoxin: DM57_1315.
* NADP+ => NADPH. Isocitrate + NADP+ <=> 2-Oxoglutarate + CO2 + NADPH + H+ (R00267, EC 1.1.1.42). Catalysed by isocitrate dehydrogenase: DM57_2510.
* NADP+ => NADPH. 6-Phospho-D-gluconate + NADP+ <=> D-Ribulose 5-phosphate + CO2 + NADPH + H+ (R01528, EC 1.1.1.44). Catalysed by 6-phosphogluconate dehydrogenase: DM57_13410.
* NADP+ => NADPH. beta-D-Glucose 6-phosphate + NADP+ <=> D-Glucono-1,5-lactone 6-phosphate + NADPH + H+ (R02736, EC 1.1.1.363, 1.1.1.49). Catalysed by glucose-6-phosphate 1-dehydrogenase: DM57_913.
* Putrescine => Spermidine. S-Adenosylmethioninamine + Putrescine <=> 5'-Methylthioadenosine + Spermidine (R01920, EC 2.5.1.16). Catalysed by spermidine synthase: DM57_1242.
* Cadaverine => Aminopropylcadaverine. S-Adenosylmethioninamine + Cadaverine <=> 5'-Methylthioadenosine + Aminopropylcadaverine (R08359, EC 2.5.1.16). Catalysed by spermidine synthase: DM57_1242.

[Modules complete in this genome]
* Glutathione biosynthesis, glutamate => glutathione (M00118)
